SRR9274620.asm1 (Gibbons-Lab/2021_microbiome_course_data): Exchange and demand reactions
Organism: an organism or community that the file does not name
243 reactions.

Boundary reactions, cytosol, leaves the system: 2-Octaprenyl-6-hydroxyphenol; P-Cresol; Aminoacetaldehyde; Lipoate (protein bound).
Boundary reactions, extracellular space, both ways: (R)-Propane-1,2-diol; (S)-Propane-1,2-diol; 1,4-alpha-D-glucan; 2,5-diketo-D-gluconate; 2-Dehydro-D-gluconate; N 2 methyl 3 5 dinitrophenyl 4 methyl 3 5 dinitroaniline; 2 methylpropanoic acid; 2-Phosphoglycolate; 3,4-Dihydroxybenzoate; N N bis 3 5 dinitrotolyl amine; 3 AMP; 3 CMP; Guanosine 3 phosphate; 3 methylbutanoic acid; 3 UMP; 4-Aminobutanoate; 4-Amino-5-hydroxymethyl-2-methylpyrimidine; 4-Hydroxy-benzyl alcohol; 4-Hydroxybenzoate; Trans 4 Hydroxy L proline; 5-Dehydro-D-gluconate; 5'-deoxyribose; 5-Methylthio-5-deoxy-D-ribulose 1-phosphate; L-alanine-L-glutamate; L-Cysteate; 3 Hydroxy 4Z decenic acid; 3 hydroxyhexanoic acid; D-Arabitol; L Arabinitol; Acetoacetate; Acetaldehyde; N-Acetyl-D-glucosamine; N-Acetyl-D-mannosamine; N-Acetylneuraminate; R Acetoin; Acetamide; Adenine; 2-Oxoglutarate; Beta-Alanine; Ala L asp L; Ala L glu L; D-Alanine; L-Alanine; AMP; N-Acetyl-D-glucosamine(anhydrous)N-Acetylmuramic acid; L-Arabinose; Arbutin; L-Arginine; L-Ascorbate; L-Asparagine; L-Aspartate; Biotin; Benzoate; Benzaldehyde; Benzyl alcohol; Calcium; L-Carnosine; Cellobiose; Cys Gly; Choline; Choline sulfate; N,N'-diacetylchitobiose; Citrate; Chloride; CMP; CO2; Carbon monoxide; Coenzyme A; Co2+; Creatine cytosol; L-Carnitine; Cytosine; Copper; L-Cysteine; Deoxycytidine; Dextrin; 4,5-dihydroxy-2,3-pentanedione; Deoxyribose; 1-deoxy-D-xylulose; Enterochelin; Ethanolamine; Fe2+; Iron (Fe3+); Fe(III)dicitrate; Ferrypyoverdine P putida KT2440 specific; Fe-enterobactin; Folate; D-Fructose; L-fuculose; D-Glucose 1-phosphate; Sn-Glycero-3-phosphocholine; Sn-Glycero-3-phosphoethanolamine; Glycerophosphoglycerol; Sn-Glycero-3-phospho-1-inositol; Glycerophosphoserine; Beta D-Galactose; D-Galactose; Galactomannan(n=4 repeat units mannose, alpha-1,4 man); Galactomannan(n=6 repeat units mannose, alpha-1,4 man); Galactitol; D-Glucosamine; Glycolaldehyde; D-Glucose; Alpha D-glucose; D Gluconate; D-Gluconate; L-Glutamine; L-Glutamate; Beta-1,3/1,4-glucan (Barley, n=4, Glc beta1->3,4 Glc); Beta-1,3/1,4-glucan (Barley, n=6, Glc beta1->3,4 Glc); Glutarate; Gly asn L; Gly asp L; Glycine; Gly glu L; Gly pro L C7H12N2O3; D-Glyceraldehyde; Glycine betaine; Glycerol 2-phosphate; Glycerol 3-phosphate; Glycerol; Glycolate; GMP; Guanosine; Reduced glutathione; Guanine; H2O; Hydrogen sulfide; H+; L-Histidine; Hydroquinone; Hexanoate (n-C6:0); Hypoxanthine; Isobutanol; L-Idonate; L-Isoleucine; Myo-Inositol; Iron bound extracellular staphyloferrin A; Iron bound extracellular staphyloferrin B; Potassium; Lactose; L-Leucine; Lipoate; Laminaribiose; L-Lysine; D-Malate; Maltose; Maltoheptaose; Maltohexaose; Maltotriose.
Boundary reactions, extracellular space, both ways: Maltotetraose; D-Mannose; Mannobiose (beta-1,4); Mannotriose (beta-1,4); Melibiose; Methanol; Met L ala L C8H16N2O3S; D-Methionine; L-Methionine; L methionine R oxide; L Methionine S oxide; L-methionine-R-sulfoxide; L-Methionine Sulfoxide; Magnesium; S-Methyl-L-methionine; Manganese; D-Mannitol; Molybdate; Methanesulfonate; Ammonium; Nitrite; Nitrate; O2; Octadecenoate (n-C18:1); Ornithine; Phenylacetaldehyde; Phenylethyl alcohol; Phenethylamine; L-Phenylalanine; Protoheme; Phosphate; Propionate (n-C3:0); Propanoyl phosphate; Diphosphate; Phosphonate; L-Proline; Proline-histidine-glutamine tripeptide; O-Phospho-L-serine; Putrescine; Pyoverdine P putida specific; Alpha-D-Ribose 5-phosphate; Raffinose; Ribitol; D-Ribose; Riboflavin C17H20N4O6; L-Rhamnose; Sulfur; Salmochelin-S4; Salmochelin-S4-Fe-III; D-Sorbitol; Selenate; D-Serine; L-Serine; Serine-glutamine-glycine tripeptide; Shikimate; Selenite; Sulfate; Spermidine; Starch; Staphyloferrin A; Staphyloferrin B; Succinate; Sucrose; L-tartrate; Taurine; Thiamin; L-Threonine; L-Threonine O-3-phosphate; Trimethylamine; 2 4 6 Trinitrotoluene; Trehalose; L-Tryptophan; Thiosulfate; Trithionate; L-Tyrosine; Undecaprenyl diphosphate; Undecaprenyl phosphate; UMP; Uracil; Urate; Urea; Uridine; L-Valine; Xanthine; Xylotriose; D-Xylose; Xylan (4 backbone units, 1 glcur side chain); Xylobiose; Zinc.